Glutathione metabolism in an organism or community that the file does not name
Subsystem of HOT1A3_annotate_genome_nogap_model_SEED_model (wosnat/HOT1A3-model), a genome-scale metabolic model of an organism or community that the file does not name. It holds 8 reactions and 19 genes.
The model file names no subsystems; reactions are grouped by the subsystem or pathway that their identifiers have in BiGG, VMH, KEGG or MetaCyc, so a group may be only a fragment of its pathway.

- ATP + Glycine + gamma-Glutamylcysteine -> ADP + Phosphate + GSH + H+ in the cytosol_0. gamma-L-Glutamyl-L-cysteine:glycine ligase (ADP-forming) (EC 6.3.2.3), encoded by ACZ81_RS00750 or ACZ81_RS14915.
- 2 GSH + Cystine <-> Oxidized glutathione + 2 Cysteine in the cytosol_0. Glutathione:cystine oxidoreductase (EC 1.8.4.4), encoded by ACZ81_RS16280.
- NADP + 2 GSH <-> NADPH + H+ + Oxidized glutathione in the cytosol_0. glutathione:NADP+ oxidoreductase (EC 1.6.4.2, 1.8.1.7), encoded by ACZ81_RS17550.
- H2O2 + 2 GSH -> 2 H2O + Oxidized glutathione in the cytosol_0. Glutathione:hydrogen-peroxide oxidoreductase (EC 1.11.1.9), encoded by ACZ81_RS11035 or ACZ81_RS09940.
- H2O + GSH <-> L-Glutamate + Cys-Gly in the cytosol_0. glutathione gamma glutamylaminopeptidase (EC 2.3.2.2, 3.4.19.13), encoded by ACZ81_RS11015 or ACZ81_RS01825 or ACZ81_RS07895 or ACZ81_RS02395.
- ATP + L-Glutamate + L-Cysteine -> ADP + Phosphate + H+ + gamma-Glutamylcysteine in the cytosol_0. L-Glutamate:L-cysteine gamma-ligase (ADP-forming) (EC 6.3.2.2), encoded by ACZ81_RS05835.
- H2O + Cys-Gly <-> Glycine + L-Cysteine in the cytosol_0. L cysteinylglycine dipeptidase (EC 3.4.11.1, 3.4.11.2, 3.4.11.23), encoded by ACZ81_RS11945 or ACZ81_RS10220 or ACZ81_RS15625 or ACZ81_RS15925 or ACZ81_RS04825 or ACZ81_RS17795 or ACZ81_RS08315.
- ATP + GSH + Spermidine -> ADP + Phosphate + H+ + Glutathionylspermidine in the cytosol_0. gamma-L-Glutamyl-L-cysteinyl-glycine:spermidine ligase (ADP-forming) (EC 6.3.1.8, 6.3.1.9), encoded by ACZ81_RS14785.